One subsystem of KEGGMatrix (TheMEMOLab/SalmonMicrobialGenomeAtlas_SMGA), a genome-scale metabolic model of an organism or community that the file does not name: 109 reactions.
The model file names no subsystems; reactions are grouped by the subsystem or pathway that their identifiers have in BiGG, VMH, KEGG or MetaCyc, so a group may be only a fragment of its pathway.

- H2O ⇌ L-Proline in the cytosol. rxn05776, no gene assigned.
- Ornithine ⇌ NH3 + L-Proline in the cytosol. L-Ornithine ammonia-lyase(cyclizing), no gene assigned.
- NAD+ + L-Proline ⇌ H+ + NADH + 1-Pyrroline-2-carboxylate in the cytosol. L-proline:NAD+ 2-oxidoreductase, no gene assigned.
- NADP+ + L-Proline ⇌ H+ + NADPH + 1-Pyrroline-2-carboxylate in the cytosol. L-proline:NADP+ 2-oxidoreductase, no gene assigned.
- O2 + D-Proline ⇌ h2o2 + 1-Pyrroline-2-carboxylate in the cytosol. D-Proline:oxygen oxidoreductase (deaminating), no gene assigned.
- 5-Amino-2-oxopentanoate ⇌ H2O + 1-Pyrroline-2-carboxylate in the cytosol. rxn02326, no gene assigned.
- trans-L-3-Hydroxyproline ⇌ H2O + 1-Pyrroline-2-carboxylate in the cytosol. trans-L-3-Hydroxyproline hydro-lyase, no gene assigned.
- NAD+ + L-Proline ⇌ H+ + NADH + 1-Pyrroline-5-carboxylate in the cytosol. L-Proline:NAD+ 5-oxidoreductase, no gene assigned.
- NADP+ + L-Proline ⇌ H+ + NADPH + 1-Pyrroline-5-carboxylate in the cytosol. L-Proline:NADP+ 5-oxidoreductase, no gene assigned.
- A + L-Proline ⇌ AH2 + 1-Pyrroline-5-carboxylate in the cytosol. L-proline:(acceptor) oxidoreductase, no gene assigned.
- L-Glutamate 5-semialdehyde ⇌ H2O + 1-Pyrroline-5-carboxylate in the cytosol. L-glutamate 5-semialdehyde dehydratase (spontaneous), no gene assigned.
- H2O + A + spmd ⇌ AH2 + 4-Aminobutanal + 1,3-Propanediamine in the cytosol. Spermidine:(acceptor) oxidoreductase, no gene assigned.
- H2O + O2 + ptrc ⇌ NH3 + h2o2 + 4-Aminobutanal in the cytosol. Putrescine:oxygen oxidoreductase (deaminating), no gene assigned.
- ptrc + akg ⇌ glu-L + 4-Aminobutanal in the cytosol. putrescine:2-oxoglutarate aminotransferase, no gene assigned.
- H2O + O2 + spmd ⇌ h2o2 + 4-Aminobutanal + 1,3-Propanediamine in the cytosol. Spermidine:(acceptor) oxidoreductase, no gene assigned.
- H2O + NADP+ + 4-Aminobutanal ⇌ H+ + NADPH + 4-Aminobutanoate in the cytosol. 4-Aminobutyraldehyde:NAD+ oxidoreductase, no gene assigned.
- ac + 4-Aminobutanoate ⇌ H2O + 4 Acetamidobutanoate C6H10NO3 in the cytosol. 4-acetamidobutyrate deacetylase, no gene assigned.
- H2O + NAD+ + N4 Acetylaminobutanal C6H11NO2 ⇌ H+ + NADH + 4 Acetamidobutanoate C6H10NO3 in the cytosol. N4-Acetylaminobutanal:NAD+ oxidoreductase, no gene assigned.
- 4-Aminobutanoate + arg-L ⇌ Ornithine + 4-Guanidinobutanoate in the cytosol. L-Arginine:glycine amidinotransferase, no gene assigned.
- H2O + arg-L ⇌ Urea CH4N2O + Ornithine in the cytosol. L-Arginine amidinohydrolase, no gene assigned.
- akg + Ornithine ⇌ glu-L + L-Glutamate 5-semialdehyde in the cytosol. L-Ornithine:2-oxo-acid aminotransferase, no gene assigned.
- ATP C10H12N5O13P3 + glu-L ⇌ ADP C10H12N5O10P2 + L-Glutamate 5-phosphate in the cytosol. ATP:L-glutamate 5-phosphotransferase, no gene assigned.
- Phosphate + NADP+ + L-Glutamate 5-semialdehyde ⇌ H+ + NADPH + L-Glutamate 5-phosphate in the cytosol. L-Glutamate-5-semialdehyde:NADP+ 5-oxidoreductase (phosphorylationg), no gene assigned.
- H2O + NAD+ + L-Glutamate 5-semialdehyde ⇌ H+ + glu-L + NADH in the cytosol. L-Glutamate 5-semialdehyde:NAD+ oxidoreductase, no gene assigned.
- glu-L + Acetyl-CoA ⇌ CoA + N-Acetyl-L-glutamate in the cytosol. Acetyl-CoA:L-glutamate N-acetyltransferase, no gene assigned.
- glu-L + N2-Acetyl-L-ornithine ⇌ N-Acetyl-L-glutamate + Ornithine in the cytosol. N2-Acetyl-L-ornithine:L-glutamate N-acetyltransferase, no gene assigned.
- H2O + N2-Acetyl-L-ornithine ⇌ ac + Ornithine in the cytosol. N2-Acetyl-L-ornithine amidohydrolase, no gene assigned.
- Ornithine ⇌ CO2 + ptrc in the cytosol. L-Ornithine carboxy-lyase, no gene assigned.
- H2O + N-Carbamoylputrescine ⇌ CO2 + NH3 + ptrc in the cytosol. N-Carbamoylputrescine amidohydrolase, no gene assigned.
- ptrc + Acetyl-CoA ⇌ CoA + N-Acetylputrescine in the cytosol. Acetyl-CoA:alkane-alpha,omega-diamine N-acetyltransferase, no gene assigned.
- H2O + N-Acetylputrescine ⇌ ptrc + ac in the cytosol. N-Acetylputrescine acetylhydrolase, no gene assigned.
- H2O + N-Acetyl-L-citrulline ⇌ Citrulline + ac in the cytosol. N-acetyl-L-citrulline amidohydrolase, no gene assigned.
- 2 O2 + H+ + NADPH + 2 N-(omega)-Hydroxyarginine ⇌ 2 H2O + NADP+ + 2 no + 2 Citrulline in the cytosol. N-(omega)-Hydroxyarginine,NADPH:oxygen oxidoreductase(nitric-oxide-forming), no gene assigned.
- H2O + arg-L ⇌ NH3 + Citrulline in the cytosol. L-Arginine iminohydrolase, no gene assigned.
- 4 O2 + 3 H+ + 3 NADPH + 2 arg-L ⇌ 4 H2O + 3 NADP+ + 2 no + 2 Citrulline in the cytosol. L-Arginine,NADPH:oxygen oxidoreductase (nitric-oxide-forming), no gene assigned.
- cbp + Ornithine ⇌ Phosphate + Citrulline in the cytosol. Carbamoyl-phosphate:L-ornithine carbamoyltransferase, no gene assigned.
- H2O + agm ⇌ ptrc + Urea CH4N2O in the cytosol. Agmatine amidinohydrolase, no gene assigned.
- ATP C10H12N5O13P3 + ptrc + glu-L ⇌ Phosphate + ADP C10H12N5O10P2 + Gamma-glutamyl-putrescine in the cytosol. glutamate putrescine ligase, no gene assigned.
- H2O + O2 + Gamma-glutamyl-putrescine ⇌ NH3 + h2o2 + Gamma-glutamyl-gamma-butyraldehyde in the cytosol. rxn05124, no gene assigned.
- H2O + NAD+ + Gamma-glutamyl-gamma-butyraldehyde ⇌ H+ + NADH + Gamma-glutamyl-gamma aminobutyric acid in the cytosol. rxn05126, no gene assigned.
- H2O + NADP+ + Gamma-glutamyl-gamma-butyraldehyde ⇌ H+ + NADPH + Gamma-glutamyl-gamma aminobutyric acid in the cytosol. gamma-glutamyl-gamma aminobutyric acid dehydrogenase, no gene assigned.
- H2O + Gamma-glutamyl-gamma aminobutyric acid ⇌ glu-L + 4-Aminobutanoate in the cytosol. 4-(Glutamylamino)butanoate amidohydrolase, no gene assigned.
- H2O + 4-Guanidinobutanoate ⇌ Urea CH4N2O + 4-Aminobutanoate in the cytosol. 4-Guanidinobutanoate amidinohydrolase, no gene assigned.
- ATP C10H12N5O13P3 + 4-Aminobutanoate + L-Histidine ⇌ Diphosphate + AMP C10H12N5O7P + Homocarnosine in the cytosol. L-Histidine:4-aminobutanoate ligase (AMP-forming), no gene assigned.
- H2O + Homocarnosine ⇌ 4-Aminobutanoate + L-Histidine in the cytosol. alpha-Aminobutyryl histidine hydrolase, no gene assigned.
- H2O + NAD+ + 4-Aminobutanal ⇌ H+ + NADH + 4-Aminobutanoate in the cytosol. 4-aminobutanal:NAD+ 1-oxidoreductase, no gene assigned.
- ATP C10H12N5O13P3 + Urea CH4N2O + hco3 ⇌ Phosphate + ADP C10H12N5O10P2 + Allophanate in the cytosol. Urea:carbon-dioxide ligase (ADP-forming), no gene assigned.
- H2O + Allophanate ⇌ 2 CO2 + 2 NH3 in the cytosol. Urea-1-carboxylate amidohydrolase, no gene assigned.
- H2O + N2-Succinyl-L-glutamate ⇌ glu-L + succ in the cytosol. N-succinyl-L-glutamate amidohydrolase, no gene assigned.
- akg + N2-Acetyl-L-ornithine ⇌ glu-L + N-Acetyl-L-glutamate 5-semialdehyde in the cytosol. N2-Acetyl-L-ornithine:2-oxoglutarate aminotransferase, no gene assigned.
- Phosphate + NADP+ + N-Acetyl-L-glutamate 5-semialdehyde ⇌ H+ + NADPH + N-Acetyl-L-glutamyl 5-phosphate in the cytosol. N-Acetyl-L-glutamate-5-semialdehyde:NADP+ 5-oxidoreductase, no gene assigned.
- ATP C10H12N5O13P3 + N-Acetyl-L-glutamate ⇌ ADP C10H12N5O10P2 + N-Acetyl-L-glutamyl 5-phosphate in the cytosol. ATP:N-acetyl-L-glutamate 5-phosphotransferase, no gene assigned.
- akg + N2-Succinyl-L-ornithine ⇌ glu-L + N2-Succinyl-L-glutamate 5-semialdehyde in the cytosol. N2-succinyl-L-ornithine:2-oxoglutarate 5-aminotransferase, no gene assigned.
- akg + L erythro 4 Hydroxyglutamate C5H8NO5 ⇌ glu-L + (2R)-2-hydroxy-4-oxopentanedioate in the cytosol. L-erythro-4-Hydroxyglutamate:2-oxoglutarate aminotransferase, no gene assigned.
- (2R)-2-hydroxy-4-oxopentanedioate ⇌ pyr + glx in the cytosol. D-4-Hydroxy-2-oxoglutarate glyoxylate-lyase, no gene assigned.
- H2O + NAD+ + Octopine ⇌ pyr + H+ + NADH + arg-L in the cytosol. N2-(D-1-carboxyethyl)-L-arginine:NADP+ oxidoreductase, no gene assigned.
- ATP C10H12N5O13P3 + arg-L ⇌ ADP C10H12N5O10P2 + Phosphoarginine in the cytosol. ATP:L-arginine N-phosphotransferase, no gene assigned.
- O2 + H+ + NADPH + arg-L ⇌ H2O + NADP+ + N-(omega)-Hydroxyarginine in the cytosol. L-Arginine,NADPH:oxygen oxidoreductase (nitric-oxide-forming), no gene assigned.
- O2 + arg-L ⇌ H2O + CO2 + 4-Guanidinobutanamide in the cytosol. L-Arginine:oxygen 2-oxidoreductase (decarboxylating), no gene assigned.
- H2O + 4-Guanidinobutanamide ⇌ NH3 + 4-Guanidinobutanoate in the cytosol. 4-Guanidinobutanamide amidohydrolase, no gene assigned.
- H2O + NAD+ + 4-Guanidinobutanal ⇌ H+ + NADH + 4-Guanidinobutanoate in the cytosol. 4-Guanidinobutanal:NAD+ 1-oxidoreductase, no gene assigned.
- H2O + NADP+ + D-Nopaline ⇌ H+ + akg + NADPH + arg-L in the cytosol. D-nopaline:NADP+ oxidoreductase (L-arginine-forming), no gene assigned.
- O2 + akg + L-Proline ⇌ CO2 + succ + Trans 4 Hydroxy L proline C5H9NO3 in the cytosol. L-Proline,2-oxoglutarate:oxygen oxidoreductase (4-hydroxylating), no gene assigned.
- NAD+ + Trans 4 Hydroxy L proline C5H9NO3 ⇌ H+ + NADH + 4-Oxoproline in the cytosol. 4-Hydroxy-L-proline:NAD+ oxidoreductase, no gene assigned.
- NADP+ + Trans 4 Hydroxy L proline C5H9NO3 ⇌ H+ + NADPH + 4-Oxoproline in the cytosol. 4-Hydroxy-L-proline:NADP+ oxidoreductase, no gene assigned.
- NAD+ + Trans 4 Hydroxy L proline C5H9NO3 ⇌ H+ + NADH + L 1 Pyrroline 3 hydroxy 5 carboxylate C5H6NO3 in the cytosol. trans-4-Hydroxy-L-proline:NAD+ 5-oxidoreductase, no gene assigned.
- NADP+ + Trans 4 Hydroxy L proline C5H9NO3 ⇌ H+ + NADPH + L 1 Pyrroline 3 hydroxy 5 carboxylate C5H6NO3 in the cytosol. trans-4-Hydroxy-L-proline:NADP+ 5-oxidoreductase, no gene assigned.
- FAD + Trans 4 Hydroxy L proline C5H9NO3 ⇌ FADH2 + L 1 Pyrroline 3 hydroxy 5 carboxylate C5H6NO3 in the cytosol. trans-4-Hydroxy-L-proline:NAD+ oxidoreductase, no gene assigned.
- H2O + L 1 Pyrroline 3 hydroxy 5 carboxylate C5H6NO3 ⇌ L 4 Hydroxyglutamate semialdehyde C5H9NO4 in the cytosol. L-1-Pyrroline-3-hydroxy-5-carboxylate spontaneous conversion to L-4-Hydroxyglutamate semialdehyde, mitochondrial, no gene assigned.
- H+ + NADH + L erythro 4 Hydroxyglutamate C5H8NO5 ⇌ H2O + NAD+ + L 4 Hydroxyglutamate semialdehyde C5H9NO4 in the cytosol. L-erythro-4-Hydroxyglutamate:NAD+ oxidoreductase, no gene assigned.
- 2 H2O + NAD+ + L 1 Pyrroline 3 hydroxy 5 carboxylate C5H6NO3 ⇌ H+ + NADH + L erythro 4 Hydroxyglutamate C5H8NO5 in the cytosol. L-1-Pyrroline-3-hydroxy-5-carboxylate:NAD+ oxidoreductase, no gene assigned.
- 2 H2O + NADP+ + L 1 Pyrroline 3 hydroxy 5 carboxylate C5H6NO3 ⇌ H+ + NADPH + L erythro 4 Hydroxyglutamate C5H8NO5 in the cytosol. L-1-Pyrroline-3-hydroxy-5-carboxylate:NADP+ oxidoreductase, no gene assigned.
- D-Aspartate + (2R)-2-hydroxy-4-oxopentanedioate ⇌ oaa + L erythro 4 Hydroxyglutamate C5H8NO5 in the cytosol. D-Aspartate:2-oxoglutarate aminotransferase, no gene assigned.
- Trans 4 Hydroxy L proline C5H9NO3 ⇌ cis-4-Hydroxy-D-proline in the cytosol. trans-4-Hydroxy-L-proline 2-epimerase, no gene assigned.
- O2 + cis-4-Hydroxy-D-proline ⇌ h2o2 + 1-Pyrroline-4-hydroxy-2-carboxylate in the cytosol. cis-4-Hydroxy-D-proline:oxygen oxidoreductase (deaminating), no gene assigned.
- H2O + 1-Pyrroline-4-hydroxy-2-carboxylate ⇌ NH3 + 2,5-Dioxopentanoate in the cytosol. 1-Pyrroline-4-hydroxy-2-carboxylate aminohydrolase (decyclizing), no gene assigned.
- H2O + 1-Pyrroline-4-hydroxy-2-carboxylate ⇌ 2-Oxo-4-hydroxy-5-aminovalerate in the cytosol. rxn03073, no gene assigned.
- 1-Pyrroline-4-hydroxy-2-carboxylate ⇌ H2O + Pyrrole-2-carboxylate in the cytosol. rxn03074, no gene assigned.
- arg-L ⇌ CO2 + agm in the cytosol. L-Arginine carboxy-lyase, no gene assigned.
- H2O + agm ⇌ NH3 + N-Carbamoylputrescine in the cytosol. Agmatine iminohydrolase, no gene assigned.
- agm + P coumaroyl CoA C30H38N7O18P3S1 ⇌ CoA + N-(4-Guanidinobutyl)-4-hydroxycinnamide in the cytosol. 4-Coumaroyl-CoA:agmatine N4-coumaroyltransferase, no gene assigned.
- agm + Feruloyl-CoA ⇌ CoA + 1-(4-hydroxy-3-methoxycinnamoylamino)-4-guanidinobutane in the cytosol. feruloyl-CoA:agmatine feruloyltransferase, no gene assigned.
- Succinyl-CoA + arg-L ⇌ CoA + N2-Succinyl-L-arginine in the cytosol. succinyl-CoA:L-arginine N2-succinyltransferase, no gene assigned.
- 2 H2O + N2-Succinyl-L-arginine ⇌ CO2 + 2 NH3 + N2-Succinyl-L-ornithine in the cytosol. N2-succinyl-L-arginine iminohydrolase (decarboxylating), no gene assigned.
- cbp + N2-Succinyl-L-ornithine ⇌ Phosphate + N-Succinyl-L-citrulline in the cytosol. carbamoyl-phosphate:N2-succinyl-L-ornithine carbamoyltransferase, no gene assigned.
- pyr + arg-L ⇌ L-Alanine + 2-Oxo-5-guanidinopentanoate in the cytosol. L-arginine:pyruvate aminotransferase, no gene assigned.
- pyr + ptrc ⇌ L-Alanine + 4-Aminobutanal in the cytosol. putrescine:pyruvate aminotransferase, no gene assigned.
- 2-Oxo-5-guanidinopentanoate ⇌ CO2 + 4-Guanidinobutanal in the cytosol. 2-oxo-5-Guanidinopentanoate carboxy-lyase, no gene assigned.
- H2O + NAD+ + N2-Succinyl-L-glutamate 5-semialdehyde ⇌ H+ + NADH + N2-Succinyl-L-glutamate in the cytosol. N-succinyl-L-glutamate 5-semialdehyde:NAD+ oxidoreductase, no gene assigned.
- H2O + O2 + spmd ⇌ h2o2 + ptrc + Beta-Aminopropion aldehyde in the cytosol. AtPAO3, no gene assigned.
- H2O + O2 + Spermine ⇌ h2o2 + Beta-Aminopropion aldehyde + spmd in the cytosol. poylamine oxidase, no gene assigned.
- (2S)-2-amino-5-[(3-aminopropyl)amino]pentanoate ⇌ CO2 + spmd in the cytosol. carboxyspermidine carboxy-lyase (spermidine-forming), no gene assigned.
- H+ + ptrc + NADPH + L-Aspartate 4-semialdehyde ⇌ H2O + NADP+ + (2S)-2-amino-5-[(3-aminopropyl)amino]pentanoate in the cytosol. carboxyspermidine dehydrogenase, no gene assigned.
- ptrc + P coumaroyl CoA C30H38N7O18P3S1 ⇌ CoA + p-Coumaroylputrescine in the cytosol. 4-coumaroyl-CoA:putrescine N4-coumaroyltransferase, no gene assigned.
- ptrc + Feruloyl-CoA ⇌ CoA + Subaphyllin in the cytosol. feruloyl-CoA:putrescine feruloyltransferase, no gene assigned.
- H2O + O2 + N-Acetylputrescine ⇌ NH3 + h2o2 + N4 Acetylaminobutanal C6H11NO2 in the cytosol. N-Acetylputrescine:oxygen, no gene assigned.
- H+ + NADPH + L-Aspartate 4-semialdehyde + 1,3-Propanediamine ⇌ H2O + NADP+ + (2S)-2-amino-4-[(3-aminopropyl)amino]butanoate in the cytosol. carboxynorspermidine dehydrogenase, no gene assigned.
- (2S)-2-amino-4-[(3-aminopropyl)amino]butanoate ⇌ CO2 + Bis(3-aminopropyl)amine in the cytosol. carboxynorspermidine carboxy-lyase (norspermidine-forming), no gene assigned.
- L-Proline ⇌ D-Proline in the cytosol. L-Proline racemase, no gene assigned.
- 5-Aminopentanoate + Lipoate ⇌ D-Proline + Dihydrolipoate in the cytosol. 5-Aminopentanoate:lipoate oxidoreductase (cyclizing), no gene assigned.
- L-Glutamine + D-Proline ⇌ Linatine in the cytosol. rxn02072, no gene assigned.
- ATP C10H12N5O13P3 + Guanidinoacetate ⇌ ADP C10H12N5O10P2 + Phosphoguanidinoacetate in the cytosol. ATP:guanidoacetate N-phosphotransferase, no gene assigned.
- cbp + N2-Acetyl-L-ornithine ⇌ Phosphate + N-Acetyl-L-citrulline in the cytosol. carbamoyl-phosphate:N2-acetyl-L-ornithine carbamoyltransferase, no gene assigned.
- H2O + N-Carbamoylsarcosine ⇌ CO2 + NH3 + Sarcosine C3H7NO2 in the cytosol. N-Carbamoylsarcosine amidohydrolase, no gene assigned.
- ATP C10H12N5O13P3 + Creatine cytosol ⇌ ADP C10H12N5O10P2 + Phosphocreatine in the cytosol. ATP:creatine N-phosphotransferase, no gene assigned.
- Phosphocreatine ⇌ Phosphate + crtn in the cytosol. rxn05129, no gene assigned.
- H2O + crtn ⇌ Creatine cytosol in the cytosol. Creatinine amidohydrolase, no gene assigned.
- H2O + crtn ⇌ NH3 + N-Methylhydantoin in the cytosol. Creatinine iminohydrolase, no gene assigned.
- 2 H2O + ATP C10H12N5O13P3 + N-Methylhydantoin ⇌ Phosphate + ADP C10H12N5O10P2 + N-Carbamoylsarcosine in the cytosol. N-Methylimidazolidine-2,4-dione amidohydrolase (ATP-hydrolysing), no gene assigned.

Subsystem: Arginine and proline metabolism